Glycine, serine and threonine metabolism - Vibrio sp. NTOU-M3
KEGG pathway vio00260
Organism: Vibrio sp. NTOU-M3 (Prokaryotes > Bacteria > other Gammaproteobacteria > Vibrio)
Projected from a reference pathway through KEGG orthologs, so not all of it need apply to this organism.
Only part of this genome's gene assignments is listed here.
Class: Metabolism > Amino acid metabolism

Serine is derived from 3-phospho-D-glycerate, an intermediate of glycolysis, and glycine is derived from serine. Threonine is an essential amino acid, which animals cannot synthesize. In bacteria and plants, threonine is derived from aspartate.

## Threonine biosynthesis, aspartate => homoserine => threonine (module M00018, complete in this genome)
1. L-Aspartate => 4-Phospho-L-aspartate. ATP + L-Aspartate <=> ADP + 4-Phospho-L-aspartate (R00480, EC 2.7.2.4). Catalysed by aspartate kinase: lysC (AB2S62_01705), AB2S62_02080; bifunctional aspartokinase / homoserine dehydrogenase 1: thrA (AB2S62_02605); bifunctional aspartokinase / homoserine dehydrogenase 2: AB2S62_00895.
2. 4-Phospho-L-aspartate => L-Aspartate 4-semialdehyde. L-Aspartate 4-semialdehyde + Orthophosphate + NADP+ <=> 4-Phospho-L-aspartate + NADPH + H+ (R02291, EC 1.2.1.11). Catalysed by aspartate-semialdehyde dehydrogenase: asd (AB2S62_04255), AB2S62_10060.
3. L-Aspartate 4-semialdehyde <=> L-Homoserine. L-Homoserine + NAD+ <=> L-Aspartate 4-semialdehyde + NADH + H+ (R01773, EC 1.1.1.3). Catalysed by bifunctional aspartokinase / homoserine dehydrogenase 1: thrA; bifunctional aspartokinase / homoserine dehydrogenase 2: AB2S62_00895. Alternatively: L-Homoserine + NADP+ <=> L-Aspartate 4-semialdehyde + NADPH + H+ (R01775, EC 1.1.1.3). Catalysed by bifunctional aspartokinase / homoserine dehydrogenase 1: thrA; bifunctional aspartokinase / homoserine dehydrogenase 2: AB2S62_00895.
4. L-Homoserine => O-Phospho-L-homoserine. ATP + L-Homoserine <=> ADP + O-Phospho-L-homoserine (R01771, EC 2.7.1.39). Catalysed by homoserine kinase: thrB (AB2S62_02610).
5. O-Phospho-L-homoserine => L-Threonine. O-Phospho-L-homoserine + H2O <=> L-Threonine + Orthophosphate (R01466, EC 4.2.3.1). Catalysed by threonine synthase: thrC (AB2S62_02615).

## Ectoine biosynthesis, aspartate => ectoine (module M00033, complete in this genome)
1. L-Aspartate => 4-Phospho-L-aspartate. Reaction R00480 (lysC, AB2S62_02080, thrA, AB2S62_00895), as in step 1 of module M00018.
2. 4-Phospho-L-aspartate => L-Aspartate 4-semialdehyde. Reaction R02291 (asd, AB2S62_10060), as in step 2 of module M00018.
3. L-Aspartate 4-semialdehyde => L-2,4-Diaminobutanoate. L-Glutamate + L-Aspartate 4-semialdehyde <=> 2-Oxoglutarate + L-2,4-Diaminobutanoate (R06977, EC 2.6.1.76). Catalysed by diaminobutyrate-2-oxoglutarate transaminase: AB2S62_08395, ectB (AB2S62_20505).
4. L-2,4-Diaminobutanoate => N(gamma)-Acetyldiaminobutyrate. L-2,4-Diaminobutanoate + Acetyl-CoA <=> N(gamma)-Acetyldiaminobutyrate + CoA (R06978, EC 2.3.1.178). Catalysed by L-2,4-diaminobutyric acid acetyltransferase: ectA (AB2S62_20500).
5. N(gamma)-Acetyldiaminobutyrate => Ectoine. N(gamma)-Acetyldiaminobutyrate <=> H2O + Ectoine (R06979, EC 4.2.1.108). Catalysed by L-ectoine synthase: AB2S62_20510.

## Serine biosynthesis, glycerate-3P => serine (module M00020, complete in this genome)
1. 3-Phospho-D-glycerate <=> 3-Phosphonooxypyruvate. 3-Phospho-D-glycerate + NAD+ <=> 3-Phosphonooxypyruvate + NADH + H+ (R01513, EC 1.1.1.95). Catalysed by D-3-phosphoglycerate dehydrogenase / 2-oxoglutarate reductase: serA (AB2S62_02330).
2. 3-Phosphonooxypyruvate <=> O-Phospho-L-serine. O-Phospho-L-serine + 2-Oxoglutarate <=> 3-Phosphonooxypyruvate + L-Glutamate (R04173, EC 2.6.1.52). Catalysed by phosphoserine aminotransferase: serC (AB2S62_05445).
3. O-Phospho-L-serine => L-Serine. O-Phospho-L-serine + H2O <=> L-Serine + Orthophosphate (R00582, EC 3.1.3.3). Catalysed by phosphoserine phosphatase: serB (AB2S62_11540).

## Glycine cleavage system (module M00621, complete in this genome)
1. Glycine + Lipoylprotein <=> [Protein]-S8-aminomethyldihydrolipoyllysine + CO2 (R03425, EC 1.4.4.2). Catalysed by glycine cleavage system P protein (glycine dehydrogenase): gcvP (AB2S62_19560).
2. [Protein]-S8-aminomethyldihydrolipoyllysine + Tetrahydrofolate <=> Dihydrolipoylprotein + 5,10-Methylenetetrahydrofolate + Ammonia (R04125, EC 2.1.2.10). Catalysed by glycine cleavage system T protein (aminomethyltransferase): gcvT (AB2S62_19580).
3. Dihydrolipoylprotein => Lipoylprotein. Dihydrolipoylprotein + NAD+ <=> Lipoylprotein + NADH + H+ (R03815, EC 1.8.1.4). Catalysed by dihydrolipoyl dehydrogenase: AB2S62_01045, lpdA (AB2S62_12180).
4. From the substrate of step 2: Glycine + Tetrahydrofolate => Ammonia + 5,10-Methylenetetrahydrofolate. Glycine + Tetrahydrofolate + NAD+ <=> 5,10-Methylenetetrahydrofolate + Ammonia + CO2 + NADH + H+ (R01221, EC 1.4.1.27). Catalysed by glycine cleavage system P protein (glycine dehydrogenase): gcvP; dihydrolipoyl dehydrogenase: AB2S62_01045, lpdA; glycine cleavage system T protein (aminomethyltransferase): gcvT; glycine cleavage system H protein: gcvH (AB2S62_19565).

## Further reactions
- Glycine <=> L-Serine. 5,10-Methylenetetrahydrofolate + Glycine + H2O <=> Tetrahydrofolate + L-Serine (R00945, EC 2.1.2.1). Catalysed by glycine hydroxymethyltransferase: glyA (AB2S62_03560), AB2S62_19570.
- L-Serine => Pyruvate. L-Serine <=> Pyruvate + Ammonia (R00220, EC 4.3.1.17, 4.3.1.19). Catalysed by L-serine dehydratase: AB2S62_05640, AB2S62_21015; threonine dehydratase: ilvA (AB2S62_14785).
- L-Threonine <=> Glycine. L-Threonine <=> Glycine + Acetaldehyde (R00751, EC 4.1.2.48). Catalysed by threonine aldolase: ltaE (AB2S62_21220).
- Glycine <=> L-2-Amino-3-oxobutanoic acid. Acetyl-CoA + Glycine <=> CoA + L-2-Amino-3-oxobutanoic acid (R00371, EC 2.3.1.29). Catalysed by glycine C-acetyltransferase: AB2S62_20710.
- Glycine <=> Glyoxylate. Glycine + 2-Oxoglutarate <=> Glyoxylate + L-Glutamate (R00372, EC 2.6.1.44). Catalysed by alanine-glyoxylate transaminase / serine-glyoxylate transaminase / serine-pyruvate transaminase: AB2S62_01710.
- Glycine <=> L-Allothreonine. L-Allothreonine <=> Glycine + Acetaldehyde (R06171, EC 4.1.2.48). Catalysed by threonine aldolase: ltaE.
- L-Threonine => 2-Oxobutanoate. L-Threonine <=> 2-Oxobutanoate + Ammonia (R00996, EC 4.3.1.19). Catalysed by threonine dehydratase: ilvA.
- L-Threonine => L-2-Amino-3-oxobutanoic acid. L-Threonine + NAD+ <=> L-2-Amino-3-oxobutanoic acid + NADH + H+ (R01465, EC 1.1.1.103). Catalysed by threonine 3-dehydrogenase: tdh (AB2S62_20715).
- L-Serine <=> Hydroxypyruvate. L-Serine + Pyruvate <=> Hydroxypyruvate + L-Alanine (R00585, EC 2.6.1.51). Catalysed by alanine-glyoxylate transaminase / serine-glyoxylate transaminase / serine-pyruvate transaminase: AB2S62_01710.
- L-Serine <=> Glycine. L-Serine + Glyoxylate <=> Hydroxypyruvate + Glycine (R00588, EC 2.6.1.45). Catalysed by alanine-glyoxylate transaminase / serine-glyoxylate transaminase / serine-pyruvate transaminase: AB2S62_01710.
- L-Serine <=> D-Serine (R00589, EC 5.1.1.10). Catalysed by amino-acid racemase: AB2S62_21945.
- L-Serine => Phosphatidylserine. CDP-diacylglycerol + L-Serine <=> CMP + Phosphatidylserine (R01800, EC 2.7.8.8). Catalysed by CDP-diacylglycerol---serine O-phosphatidyltransferase: pssA (AB2S62_00825).
- L-Serine => L-Tryptophan. L-Serine + Indoleglycerol phosphate <=> L-Tryptophan + D-Glyceraldehyde 3-phosphate + H2O (R02722, EC 4.2.1.20). Catalysed by tryptophan synthase alpha chain: trpA (AB2S62_08990); tryptophan synthase beta chain: trpB (AB2S62_08985).
- D-Glycerate <=> Hydroxypyruvate. D-Glycerate + NAD+ <=> Hydroxypyruvate + NADH + H+ (R01388, EC 1.1.1.29). Catalysed by glycerate dehydrogenase: AB2S62_02025.
- D-Glycerate => 2-Phospho-D-glycerate. D-Glycerate + ATP <=> 2-Phospho-D-glycerate + ADP (R08572, EC 2.7.1.165). Catalysed by glycerate 2-kinase: AB2S62_20300.
- 2-Phospho-D-glycerate <=> 3-Phospho-D-glycerate (R01518, EC 5.4.2.12). Catalysed by 2,3-bisphosphoglycerate-independent phosphoglycerate mutase: gpmM (AB2S62_01360).

## Modules complete in this genome
- Serine biosynthesis, glycerate-3P => serine (M00020)
- Ectoine biosynthesis, aspartate => ectoine (M00033)
- Threonine biosynthesis, aspartate => homoserine => threonine (M00018)
- Glycine cleavage system (M00621)
